HOT1A3_2OrMore_nogap_model_SEED_model (wosnat/HOT1A3-model): Reactions with no subsystem (part 3 of 3)
Organism: an organism or community that the file does not name
369 reactions and 188 genes.

238. 3-oxoacyl-[acyl-carrier-protein] synthase (n-C14:1) (rxn07998_c0), EC 2.3.1.41
   Malonyl-acyl-carrierprotein- + cis-dodec-5-enoyl-[acyl-carrier protein] => CO2 + ACP + 3-oxo-cis-myristol-7-eoyl-[acyl-carrier protein]  (cytosol_0)
   Genes: ACZ81_RS12335

239. 3-oxoacyl-[acyl-carrier-protein] reductase (n-C14:1) (rxn07989_c0), EC 1.1.1.100
   NADPH + H+ + 3-oxo-cis-myristol-7-eoyl-[acyl-carrier protein] <=> NADP + (R)-3-hydroxy-cis-myristol-7-eoyl-[acyl-carrier protein]  (cytosol_0)
   Genes: ACZ81_RS08565

240. fatty-acid--CoA ligase (Iso-C17:1) (rxn10021_c0), EC 6.2.1.3
   ATP + CoA + Fatty acid (Iso-C17:1) => PPi + AMP + H+ + Iso-C17:1 CoA  (cytosol_0)
   Genes: ACZ81_RS12595

241. quinone reductase (rxn10995_c0), EC 1.6.5.2
   NADPH + H+ + Menaquinone6 <=> NADP + Menaquinol6  (cytosol_0)
   Genes: ACZ81_RS10795

242. quinone reductase (rxn08976_c0), EC 1.6.5.2, 1.6.5.3
   NADH + H+ + 2-Demethylmenaquinone 8 => NAD + 2-Demethylmenaquinol 8  (cytosol_0)
   Genes: ACZ81_RS10795

243. phosphate monoester phosphohydrolase (rxn05874_c0), EC 3.1.3.1, 3.1.3.2
   H2O + Phosphate monoester => Phosphate + Alcohol + H+  (cytosol_0)
   Genes: ACZ81_RS13675

244. NAD kinase (dGTP) (rxn10058_c0), EC 2.7.1.23
   NAD + dGTP <=> NADP + H+ + dGDP  (cytosol_0)
   Genes: ACZ81_RS06990

245. fatty-acid--CoA ligase (Iso-C16:0) (rxn10407_c0), EC 6.2.1.3
   ATP + CoA + fa6 => PPi + AMP + Iso-C16:0 CoA  (cytosol_0)
   Genes: ACZ81_RS12595

246. fatty-acid--CoA ligase (Iso-C16:1) (rxn10019_c0), EC 6.2.1.3
   ATP + CoA + Fatty acid (Iso-C16:1) => PPi + AMP + H+ + Iso-C16:1 CoA  (cytosol_0)
   Genes: ACZ81_RS12595

247. Protein glutamine amidohydrolase (rxn06194_c0), EC 3.5.1.44
   H2O + Protein glutamine <=> NH3 + Protein glutamate  (cytosol_0)
   Genes: ACZ81_RS01435 or ACZ81_RS01480

248. ATP L selenomethione S adenosyltransferase (rxn03264_c0), EC 2.5.1.6
   H2O + ATP + Selenomethionine => Phosphate + PPi + H+ + Se-Adenosylselenomethionine  (cytosol_0)
   Genes: ACZ81_RS03930

249. NAD kinase (dTTP) (rxn10060_c0), EC 2.7.1.23
   NAD + TTP => NADP + H+ + dTDP  (cytosol_0)
   Genes: ACZ81_RS06990

250. gamma glutamyltranspeptidase family protein (rxn06528_c0), EC 2.3.2.2
   H2O + R-S-Glutathione <=> L-Glutamate + R-S-Alanylglycine  (cytosol_0)
   Genes: ACZ81_RS01825

251. 10-Formyltetrahydrofolate:L-glutamate ligase (ADP-forming) (rxn01210_c0), EC 6.3.2.12, 6.3.2.17
   ATP + L-Glutamate + 10-Formyltetrahydrofolate => ADP + Phosphate + H+ + 10-Formyl-THF-L-glutamate  (cytosol_0)
   Genes: ACZ81_RS12280

252. gamma glutamyltranspeptidase family protein (rxn02792_c0), EC 2.3.2.2
   L-Glutamate + H+ + L-3-Cyanoalanine => H2O + CO2 + gamma-Glutamyl-3-aminopropiononitrile  (cytosol_0)
   Genes: ACZ81_RS01825

253. FACOAL150(anteiso) (rxn05248_c0), EC 6.2.1.3
   ATP + CoA + fa4 => PPi + AMP + fa4coa  (cytosol_0)
   Genes: ACZ81_RS03410 or ACZ81_RS11530 or ACZ81_RS12595

254. murein D,D-carboxypeptidase (murein5p5p) (periplasm) (rxn08892_c0), EC 3.4.16.4
   H2O + two linked disacharide pentapeptide murein units (uncrosslinked, middle of chain) <=> D-Alanine + two linked disacharide pentapeptide and tetrapeptide murein units (uncrosslinked, middle of chain)  (cytosol_0)
   Genes: ACZ81_RS09310

255. murein D,D-carboxypeptidase (murein5p4p) (periplasm) (rxn08893_c0), EC 3.4.16.4
   H2O + two linked disacharide pentapeptide and tetrapeptide murein units (uncrosslinked, middle of chain) <=> D-Alanine + two linked disacharide tetrapeptide murein units (uncrosslinked, middle of chain)  (cytosol_0)
   Genes: ACZ81_RS09310 or ACZ81_RS09295 or ACZ81_RS09555

256. murein D,D-carboxypeptidase (murein5px4px4p) (periplasm) (rxn08891_c0), EC 3.4.16.4
   H2O + three disacharide linked murein units (pentapeptide crosslinked tetrapeptide (A2pm->D-ala) tetrapeptide corsslinked tetrapeptide (A2pm->D-ala)) (middle of chain) <=> D-Alanine + three disacharide linked murein units (tetrapeptide crosslinked tetrapeptide (A2pm->D-ala) & tetrapeptide corsslinked tetrapeptide (A2pm->D-ala)) (middle of chain)  (cytosol_0)
   Genes: ACZ81_RS09310

257. murein D,D-carboxypeptidase (murein5px4p) (periplasm) (rxn08890_c0), EC 3.4.16.4
   H2O + two disacharide linked murein units, pentapeptide crosslinked tetrapeptide (A2pm->D-ala) (middle of chain) <=> D-Alanine + two disacharide linked murein units, tetrapeptide corsslinked tetrapeptide (A2pm->D-ala) (middle of chain)  (cytosol_0)
   Genes: ACZ81_RS09555 or ACZ81_RS09310 or ACZ81_RS09295

258. murein D,D-carboxypeptidase (murein5p3p) (periplasm) (rxn08894_c0), EC 3.4.16.4
   H2O + two linked disacharide pentapeptide and tripeptide murein units (uncrosslinked, middle of chain) <=> D-Alanine + two linked disacharide tetrapeptide and tripeptide murein units (uncrosslinked, middle of chain)  (cytosol_0)
   Genes: ACZ81_RS09310

259. Hydrogen selenide:NADP+ oxidoreductase (rxn02570_c0), EC 1.8.1.2
   3 H2O + 4 NADP + Selenide <=> 4 NADPH + 2 H+ + Selenite  (cytosol_0)
   Genes: ACZ81_RS16285 or ACZ81_RS16290

260. tRNA-uridine uracilmutase (rxn06298_c0), EC 5.4.99.12
   tRNA uridine <=> tRNA pseudouridine  (cytosol_0)
   Genes: ACZ81_RS12295

261. diacylglycerol kinase (n-C16:0) (rxn08297_c0), EC 2.7.1.107
   ATP + 1,2-Diacyl-sn-glycerol dihexadecanoyl => ADP + 1,2-dihexadecanoyl-sn-glycerol 3-phosphate  (cytosol_0)
   Genes: ACZ81_RS03960

262. 3-oxoacyl-[acyl-carrier-protein] synthase (n-C18:0) (rxn08001_c0), EC 2.3.1.41
   Malonyl-acyl-carrierprotein- + Palmitoyl-ACP => CO2 + ACP + 3-Oxooctadecanoyl-[acyl-carrier protein]  (cytosol_0)
   Genes: ACZ81_RS12335

263. 3-oxoacyl-[acyl-carrier-protein] reductase (n-C18:0) (rxn07992_c0), EC 1.1.1.100
   NADPH + H+ + 3-Oxooctadecanoyl-[acyl-carrier protein] <=> NADP + R-3-Hydroxyoctadecanoyl-acyl-carrierprotein-  (cytosol_0)
   Genes: ACZ81_RS08565

264. di trans poly cis decaprenyl diphosphate isopentenyl diphosphate undecaprenylcistransferase (rxn05030_c0), EC 2.5.1.-, 2.5.1.31
   Isopentenyldiphosphate + all trans Decaprenyl diphosphate => PPi + H+ + Bactoprenyl diphosphate  (cytosol_0)
   Genes: ACZ81_RS04850

265. N-Acetylmuramoyl-Ala amidohydrolase (rxn02875_c0), EC 3.5.1.28
   H2O + N-Acetylmuramoyl-Ala <=> L-Alanine + N-Acetyl-D-muramoate  (cytosol_0)
   Genes: ACZ81_RS14670 or ACZ81_RS15335 or ACZ81_RS18315

266. N-Acetylmuramoyl-Ala amidohydrolase (rxn14346_c0)
   H2O + N-Acetylmuramoyl-Ala <=> L-Alanine + N-Acetylmuramate  (cytosol_0)
   Genes: ACZ81_RS18315 or ACZ81_RS15335

267. quinone reductase (rxn08979_c0), EC 1.6.5.2, 1.6.99.6
   NADPH + H+ + 2-Demethylmenaquinone 8 => NADP + 2-Demethylmenaquinol 8  (cytosol_0)
   Genes: ACZ81_RS10795

268. Undecaprenyl-diphospho-N-acetylmuramoyl-(N-acetylglucosamine)- (rxn03406_c0), EC 6.3.1.2
   ATP + NH3 + Undecaprenyl-diphospho-N-acetylmuramoyl-(N-acetylglucosamine)-L-alanyl-D-glutamyl-L-lysyl-D-alanyl-D-alanine => ADP + Phosphate + H+ + Undecaprenyl-diphospho-N-acetylmuramoyl-(N-acetylglucosamine)-L-alanyl-D-glutaminyl-L-lysyl-D-alanyl-D-alanine  (cytosol_0)
   Genes: ACZ81_RS15550

269. NAD kinase (dATP) (rxn10057_c0), EC 2.7.1.23
   NAD + dATP <=> NADP + H+ + dADP  (cytosol_0)
   Genes: ACZ81_RS06990

270. rxn03282 (rxn03282_c0), EC 1.1.1.1
   NAD + 5beta-Cholestane-3alpha,7alpha,26-triol <=> NADH + H+ + 3alpha,7alpha-Dihydroxy-5beta-cholestan-26-al  (cytosol_0)
   Genes: ACZ81_RS02770 or ACZ81_RS15785

271. rxn11732 (rxn11732_c0), EC 1.1.1.95
   NAD + 2-Hydroxyglutarate <=> NADH + 2-Oxoglutarate + H+  (cytosol_0)
   Genes: ACZ81_RS14595

272. (S)-alpha-hydroxyglutarate dehydrogenase (rxn10432_c0), EC 1.1.1.399, 1.1.1.95
   NAD + (S)-2-Hydroxyglutarate <=> NADH + 2-Oxoglutarate + H+  (cytosol_0)
   Genes: ACZ81_RS14595

273. 3-Phospho-D-erythronate hydro-lyase (rxn02936_c0), EC 4.2.1.11
   3-Phospho-D-erythronate <=> H2O + Phosphoenol-4-deoxy-3-tetrulosonate  (cytosol_0)
   Genes: ACZ81_RS04575

274. dihydroxy-acid dehydratase (2,3-dihydroxy-3-methylpentanoate) (rxn09889_c0), EC 4.2.1.9
   2,3-Dihydroxy-3-methylvalerate <=> H2O + (R)-2-Oxo-3-methylpentanoate  (cytosol_0)
   Genes: ACZ81_RS19600

275. glycogen synthase (ADPGlc) (rxn08615_c0), EC 2.4.1.21
   ADPglucose + glycogen(n-1) <=> ADP + Glycogen  (cytosol_0)
   Genes: ACZ81_RS01200

276. 1,4-alpha-glucan branching enzyme (rxn09399_c0), EC 2.4.1.18
   Amylose <=> Glycogen  (cytosol_0)
   Genes: ACZ81_RS11715

277. 1,4-alpha-glucan branching enzyme (glycogen -> bglycogen) (rxn08605_c0), EC 2.4.1.18
   Glycogen <=> branching glycogen  (cytosol_0)
   Genes: ACZ81_RS11715

278. alpha-D-Hexose 1-phosphate 1,6-phosphomutase (rxn02379_c0), EC 5.4.2.2
   alpha-D-Hexose 1-phosphate <=> alpha-D-Hexose 6-phosphate  (cytosol_0)
   Genes: ACZ81_RS07420

279. fatty-acid--CoA ligase (anteiso-C17:0) (rxn10408_c0), EC 6.2.1.3
   ATP + CoA + fa12 => PPi + AMP + Anteiso-C17:0 CoA  (cytosol_0)
   Genes: ACZ81_RS12595

280. 3-oxoacyl-[acyl-carrier-protein] synthase (n-C12:1) (rxn07997_c0), EC 2.3.1.41
   Malonyl-acyl-carrierprotein- + cis-dec-3-enoyl-[acyl-carrier protein] => CO2 + ACP + 3-oxo-cis-dodec-5-enoyl-[acyl-carrier protein]  (cytosol_0)
   Genes: ACZ81_RS12335

281. 3-oxoacyl-[acyl-carrier-protein] reductase (n-C12:1) (rxn07987_c0), EC 1.1.1.100
   NADPH + H+ + 3-oxo-cis-dodec-5-enoyl-[acyl-carrier protein] <=> NADP + (R)-3-hydroxy-cis-dodec-5-enoyl-[acyl-carrier protein]  (cytosol_0)
   Genes: ACZ81_RS08565

282. ATP:adenylylsulfate 3'-phosphotransferase (rxn03372_c0), EC 2.7.1.25
   ATP + Adenylylselenate <=> ADP + H+ + 3'-Phosphoadenylylselenate  (cytosol_0)
   Genes: ACZ81_RS06090

283. Secondary_alcohol:NAD+ oxidoreductase (rxn05872_c0), EC 1.1.1.1
   NAD + Secondary alcohol <=> NADH + H+ + Ketone  (cytosol_0)
   Genes: ACZ81_RS15785 or ACZ81_RS02770

284. GTP GTP guanylyltransferase (rxn07846_c0), EC 2.7.7.65
   2 GTP => 2 PPi + 2 H+ + cdiGMP  (cytosol_0)
   Genes: ACZ81_RS16790 or ACZ81_RS10740 or ACZ81_RS19585 or ACZ81_RS14870 or ACZ81_RS08335 or ACZ81_RS14075 or ACZ81_RS08950 or ACZ81_RS00800 or ACZ81_RS07770 or ACZ81_RS08615 or ACZ81_RS04760 or ACZ81_RS15310 or ACZ81_RS21480 or ACZ81_RS20900 or ACZ81_RS07845 or ACZ81_RS08790

285. FACOAL170(anteiso) (rxn05251_c0), EC 6.2.1.3
   ATP + CoA + fa12 => PPi + AMP + fa12coa  (cytosol_0)
   Genes: ACZ81_RS11530 or ACZ81_RS12595 or ACZ81_RS03410

286. NAD kinase (GTP) (rxn10056_c0), EC 2.7.1.23
   NAD + GTP => NADP + GDP + H+  (cytosol_0)
   Genes: ACZ81_RS06990

287. 5'-ribonucleotide phosphohydrolase (rxn05050_c0), EC 3.1.3.31, 3.1.3.5
   H2O + 5'-Ribonucleotide => Phosphate + H+ + Ribonucleoside  (cytosol_0)
   Genes: ACZ81_RS19360

288. Formyl-L-methionyl peptide amidohydrolase (rxn06947_c0), EC 3.5.1.88, EC-3.5.1.88
   H2O + Formyl-L-methionyl peptide <=> Formate + H+ + Methionyl peptide  (cytosol_0)
   Genes: ACZ81_RS00100

289. (S)-4-Amino-5-oxopentanoate:NADP+ 5-oxidoreductase (rxn02990_c0), EC 1.2.1.41
   NADP + Phosphate + L-Glutamate1-semialdehyde <=> NADPH + L-Glutamyl 1-phosphate  (cytosol_0)
   Genes: ACZ81_RS09465

290. polyphosphate kinase (rxn09176_c0), EC 2.7.4.1
   ATP + Phosphate <=> ADP + PPi  (cytosol_0)
   Genes: ACZ81_RS04015

291. dTDP-6-deoxy-L-mannose:NADP+ 4-oxidoreductase (rxn03269_c0), EC 1.1.1.133
   NADP + GDP-L-rhamnose <=> NADPH + H+ + GDP-4-oxo-L-rhamnose  (cytosol_0)
   Genes: ACZ81_RS17045

292. 6-(2-Amino-2-carboxyethyl)-7,8-dioxo-7,8-dihydroquinoline-2,4- (rxn05086_c0), EC 1.3.3.11
   3 O2 + 6-(2-Amino-2-carboxyethyl)-7,8-dioxo-7,8-dihydroquinoline-2,4- dicarboxylate => 2 H2O + 2 H2O2 + H+ + Pyrroloquinoline-quinone  (cytosol_0)
   Genes: ACZ81_RS15935

293. isohexadecanoyl-Diacylglycerol kinase (rxn10258_c0), EC 2.7.1.107
   ATP + 1,2-Diisohexadecanoyl-sn-glycerol => ADP + 1,2-diisohexadecanoyl-sn-glycerol 3-phosphate  (cytosol_0)
   Genes: ACZ81_RS03960

294. Lysophospholipase L2 (2-acylglycerophosphoglycerol, n-C14:1) (rxn08847_c0), EC 3.1.1.5
   H2O + 2-Acyl-sn-glycero-3-phosphoglycerol tetradec-7-enoyl => H+ + Glycerophosphoglycerol + tetradecenoate  (cytosol_0)
   Genes: ACZ81_RS02100

295. diacylglycerol kinase (n-C18:0) (rxn08299_c0), EC 2.7.1.107
   ATP + 1,2-Diacyl-sn-glycerol dioctadecanoyl => ADP + 1,2-dioctadecanoyl-sn-glycerol 3-phosphate  (cytosol_0)
   Genes: ACZ81_RS03960

296. alpha galactosidase putative melibiase putative alpha D galactoside galactohydrolase putative (rxn06701_c0), EC 3.2.1.22
   H2O + DGDG <=> Galactose + MGDG  (cytosol_0)
   Genes: ACZ81_RS01000

297. alpha galactosidase putative melibiase putative alpha D galactoside galactohydrolase putative (rxn02822_c0), EC 3.2.1.22
   H2O + Digalactosylceramide <=> Galactose + Cerebroside  (cytosol_0)
   Genes: ACZ81_RS01000

298. 3-oxoacyl-[acyl-carrier-protein] reductase (n-C4:0) (rxn07994_c0), EC 1.1.1.100
   NADPH + Acetoacetyl-ACP <=> NADP + (R)-3-Hydroxyacyl-[acyl-carrier protein]  (cytosol_0)
   Genes: ACZ81_RS08565

299. b-ketoacyl synthetase (C17:0) (rxn13673_c0), EC 2.3.1.41
   12 NADPH + 12 H+ + 6 Malonyl-acyl-carrierprotein- + Fatty Acid (n-C5:0 ACP) => 6 H2O + 12 NADP + 6 CO2 + 6 ACP + heptadecanoyl-ACP (n-C17:0ACP)  (cytosol_0)
   Genes: ACZ81_RS12335

300. ATP:D-fructose 6-phosphotransferase (rxn00547_c0), EC 2.7.1.1, 2.7.1.4
   ATP + D-Fructose => ADP + H+ + D-fructose-6-phosphate  (cytosol_0)
   Genes: ACZ81_RS18205

301. b-ketoacyl synthetase (Iso-C13:0) (rxn13666_c0), EC 2.3.1.41
   6 NADPH + 6 H+ + 3 Malonyl-acyl-carrierprotein- + Iso-C7:0 ACP => 3 H2O + 6 NADP + 3 CO2 + 3 ACP + Iso-C13:0 ACP  (cytosol_0)
   Genes: ACZ81_RS12335

302. rxn04132 (rxn04132_c0)
   H2O + 5-Hydroxyisourate => CO2 + H+ + (R)-Allantoin  (cytosol_0)
   Genes: unknown gene

303. b-ketoacyl synthetase (Iso-C17:0) (rxn13672_c0), EC 2.3.1.41
   10 NADPH + 10 H+ + 5 Malonyl-acyl-carrierprotein- + Iso-C7:0 ACP => 5 H2O + 10 NADP + 5 CO2 + 5 ACP + Iso-C17:0 ACP  (cytosol_0)
   Genes: ACZ81_RS12335

304. methylenetetrahydrofolate reductase 1 MTHFR1 (rxn00909_c0), EC 1.5.1.20, 1.7.99.5
   5-10-Methylenetetrahydrofolate + FADH2 <=> FAD + H+ + 5-Methyltetrahydrofolate  (cytosol_0)
   Genes: ACZ81_RS17710

305. 5'-nucleotidase (dIMP) (rxn09010_c0), EC 3.1.3.5
   H2O + dIMP => Phosphate + Deoxyinosine  (cytosol_0)
   Genes: ACZ81_RS19360

306. Se-Adenosylselenohomocysteine hydrolase (rxn03378_c0), EC 3.3.1.1
   H2O + Se-Adenosylselenohomocysteine <=> Adenosine + Selenohomocysteine  (cytosol_0)
   Genes: ACZ81_RS15875

307. dTDPglucose 4-epimerase (rxn02138_c0), EC 5.1.3.2
   dTDPglucose <=> dTDP-galactose  (cytosol_0)
   Genes: ACZ81_RS04670

308. adenine phosphoribosyltransferase (rxn12778_c0), EC 2.4.2.7
   PPi + H+ + AICAR <=> PRPP + C04051  (cytosol_0)
   Genes: ACZ81_RS12820

309. Lysophospholipase L2 (2-acylglycerophosphoethanolamine, n-C14:1) (rxn08840_c0), EC 3.1.1.5
   H2O + 2-Acyl-sn-glycero-3-phosphoethanolamine tetradec-7-enoyl => H+ + Glycerophosphoethanolamine + tetradecenoate  (cytosol_0)
   Genes: ACZ81_RS02100

310. ATP:[isocitrate dehydrogenase (NADP+)] phosphotransferase (rxn06680_c0), EC 2.7.11.5
   ATP + [Isocitrate dehydrogenase (NADP+)] => ADP + [Isocitrate dehydrogenase (NADP+)] phosphate  (cytosol_0)
   Genes: ACZ81_RS15125

311. DNA-6-O-methylguanine:protein-L-cysteine S-methyltransferase (rxn06647_c0), EC 2.1.1.63
   Protein L-cysteine + DNA containing 6-O-methylguanine <=> Protein S-methyl-L-cysteine + DNA containing guanine  (cytosol_0)
   Genes: ACZ81_RS18875

312. FACOAL140(ISO) (rxn05247_c0), EC 6.2.1.3
   ATP + CoA + fa1 => PPi + AMP + fa1coa  (cytosol_0)
   Genes: ACZ81_RS11530 or ACZ81_RS03410 or ACZ81_RS12595

313. b-ketoacyl synthetase (Iso-C16:0) (rxn13671_c0), EC 2.3.1.41
   10 NADPH + 10 H+ + 5 Malonyl-acyl-carrierprotein- + Iso-C6:0 ACP => 5 H2O + 10 NADP + 5 CO2 + 5 ACP + Iso-C16:0 ACP  (cytosol_0)
   Genes: ACZ81_RS12335

314. FACOAL170(ISO) (rxn05252_c0), EC 6.2.1.3
   ATP + CoA + fa11 => PPi + AMP + fa11coa  (cytosol_0)
   Genes: ACZ81_RS11530 or ACZ81_RS12595 or ACZ81_RS03410

315. fatty-acid--CoA ligase (Iso-C14:0) (rxn10404_c0), EC 6.2.1.3
   ATP + CoA + fa1 => PPi + AMP + Iso-C14:0 CoA  (cytosol_0)
   Genes: ACZ81_RS12595

316. Lysophospholipase L1 (2-acylglycerophosphoethanolamine, n-C18:0) (periplasm) (rxn08808_c0), EC 3.1.1.5
   H2O + H+ + L-2-Lysophosphatidylethanolamine => Glycerophosphoethanolamine + ocdca  (cytosol_0)
   Genes: ACZ81_RS02100

317. TMDSf (rxn11007_c0), EC 2.1.1.45
   5-10-Methylenetetrahydrofolate + dUMP + FMNH2 <=> FMN + H+ + Tetrahydrofolate + dTMP  (cytosol_0)
   Genes: ACZ81_RS02825

318. 3-ketoacyl-CoA thiolase (rxn08767_c0), EC 2.3.1.16
   CoA + 3-Oxostearoyl-CoA <=> Acetyl-CoA + H+ + Palmitoyl-CoA  (cytosol_0)
   Genes: ACZ81_RS08655 or ACZ81_RS06155 or ACZ81_RS02645

319. Acetyl-CoA:carbon-dioxide ligase (ADP-forming) (rxn06673_c0), EC 6.4.1.2
   Acetyl-CoA + Carboxybiotin-carboxyl-carrier protein => Malonyl-CoA + Holo-[carboxylase]  (cytosol_0)
   Genes: ACZ81_RS12285 or ACZ81_RS04905

320. biotin-carboxyl-carrier-protein:carbon-dioxide ligase (ADP-forming) (rxn06672_c0), EC 6.3.4.14
   ATP + H2CO3 + Holo-[carboxylase] => ADP + Phosphate + H+ + Carboxybiotin-carboxyl-carrier protein  (cytosol_0)
   Genes: ACZ81_RS19120

321. Acetyl-CoA:maltose O-acetyltransferase (rxn01133_c0), EC 2.3.1.79
   Acetyl-CoA + Maltose => CoA + Acetyl-maltose  (cytosol_0)
   Genes: ACZ81_RS06950

322. FACOAL150(ISO) (rxn05249_c0), EC 6.2.1.3
   ATP + CoA + fa3 => PPi + AMP + fa3coa  (cytosol_0)
   Genes: ACZ81_RS03410 or ACZ81_RS11530 or ACZ81_RS12595

323. 3-isopropylmalate dehydratase (rxn12193_c0), EC 4.2.1.33
   2-Isopropylmalate <=> 3-Isopropylmalate  (cytosol_0)
   Genes: ACZ81_RS04555 or ACZ81_RS04550

324. 3-isopropylmalate dehydrogenase (rxn11245_c0), EC 1.1.1.85
   NAD + 3-Isopropylmalate => NADH + CO2 + 4MOP  (cytosol_0)
   Genes: ACZ81_RS04560

325. L-Histidinol:NAD+ oxidoreductase (rxn00859_c0), EC 1.1.1.23
   H2O + 2 NAD + L-Histidinol <=> 2 NADH + 3 H+ + L-Histidine  (cytosol_0)
   Genes: ACZ81_RS12710

326. b-ketoacyl synthetase (C15:0) (rxn13669_c0), EC 2.3.1.41
   10 NADPH + 10 H+ + 5 Malonyl-acyl-carrierprotein- + Fatty Acid (n-C5:0 ACP) => 5 H2O + 10 NADP + 5 CO2 + 5 ACP + pentadecanoyl-ACP (n-C15:0ACP)  (cytosol_0)
   Genes: ACZ81_RS12335

327. Lysophospholipase L2 (2-acylglycerophosphotidate, n-C14:1) (rxn08819_c0), EC 3.1.1.5
   H2O + 2-tetradec-7-enoyl-sn-glycerol 3-phosphate => 2 H+ + Glycerol-3-phosphate + tetradecenoate  (cytosol_0)
   Genes: ACZ81_RS02100

328. tRNA-guanine:queuine tRNA-ribosyltransferase (rxn06485_c0), EC 2.4.2.29
   Base Q + tRNA guanine <=> H+ + Guanine + tRNA queuine  (cytosol_0)
   Genes: ACZ81_RS13595

329. diacylglycerol kinase (n-C12:0) (rxn08294_c0), EC 2.7.1.107
   ATP + 1,2-Diacyl-sn-glycerol didodecanoyl => ADP + 1,2-didodecanoyl-sn-glycerol 3-phosphate  (cytosol_0)
   Genes: ACZ81_RS03960

330. Aminoacyl-tRNA aminoacylhydrolase (rxn06624_c0), EC 3.1.1.29
   H2O + N-Substituted aminoacyl-tRNA <=> H+ + tRNA + N-Substituted amino acid  (cytosol_0)
   Genes: ACZ81_RS18745 or ACZ81_RS07285

331. 3-oxoacyl-[acyl-carrier-protein] synthase (n-C16:1) (rxn08000_c0), EC 2.3.1.41
   Malonyl-acyl-carrierprotein- + Tetradecenoyl-ACP => CO2 + ACP + 3-oxo-cis-palm-9-eoyl-[acyl-carrier protein]  (cytosol_0)
   Genes: ACZ81_RS12335

332. 3-oxoacyl-[acyl-carrier-protein] reductase (n-C16:1) (rxn07991_c0), EC 1.1.1.100
   NADPH + H+ + 3-oxo-cis-palm-9-eoyl-[acyl-carrier protein] <=> NADP + (R)-3-hydroxy-cis-palm-9-eoyl-[acyl-carrier protein]  (cytosol_0)
   Genes: ACZ81_RS08565

333. rxn04866 (rxn04866_c0), EC 1.1.1.271
   NADPH + H+ + GDP-4-keto-6-L-deoxygalactose <=> NADP + GDP-L-fucose  (cytosol_0)
   Genes: ACZ81_RS17085

334. nucleoside-triphosphatase (XTP) (rxn09012_c0), EC 3.6.1.-, 3.6.1.15
   H2O + XTP => Phosphate + H+ + XDP  (cytosol_0)
   Genes: ACZ81_RS19355

335. Cyanate aminohydrolase (rxn08277_c0), EC 4.2.1.104
   3 H+ + H2CO3 + Cyanate => 2 CO2 + NH3  (cytosol_0)
   Genes: ACZ81_RS07385

336. Undecaprenyl-diphospho-N-acetylmuramoyl-(N-acetylglucosamine)- (rxn03409_c0), EC 6.3.1.2
   ATP + NH3 + Undecaprenyl-diphospho-N-acetylmuramoyl--N-acetylglucosamine-L-ala-D-glu-meso-2-6-diaminopimeloyl-D-ala-D-ala => ADP + Phosphate + H+ + Undecaprenyl-diphospho-N-acetylmuramoyl-(N-acetylglucosamine)-L-alanyl-D-glutaminyl-meso-2,6-diaminopimeloyl-D-alanyl-D-alanine  (cytosol_0)
   Genes: ACZ81_RS15550

337. quinone reductase (rxn05747_c0), EC 1.6.5.2, 1.6.5.3
   NADH + H+ + Menaquinone 7 <=> NAD + mql7  (cytosol_0)
   Genes: ACZ81_RS10795

338. Phosphatidylserine decarboxylase (Ecoli) (rxn10110_c0), EC 4.1.1.65
   H+ + phosphatidylserine (Ecoli) => CO2 + Phosphatidylethanolamine (Ecoli)  (cytosol_0)
   Genes: ACZ81_RS02180

339. fatty-acid--CoA ligase (anteiso-C15:0) (rxn10405_c0), EC 6.2.1.3
   ATP + CoA + fa4 => PPi + AMP + Anteiso-C15:0 CoA  (cytosol_0)
   Genes: ACZ81_RS12595

340. rxn04133 (rxn04133_c0)
   H2O + 5-Hydroxyisourate => CO2 + H+ + Allantoin  (cytosol_0)
   Genes: unknown gene

341. Shikimate:NADP+ 5-oxidoreductase (rxn01741_c0), EC 1.1.1.25
   NADP + Shikimate <=> NADPH + H+ + 5-Dehydroshikimate  (cytosol_0)
   Genes: ACZ81_RS00145

342. UTP:Sedoheptulose 7-phosphate 1-phosphotransferase (rxn01347_c0), EC 2.7.1.11
   UTP + Sedoheptulose7-phosphate => UDP + H+ + Sedoheptulose 1,7-bisphosphate  (cytosol_0)
   Genes: ACZ81_RS10020

343. Lysyl-tRNA synthetase (rxn08857_c0), EC 6.1.1.6
   ATP + L-Lysine + tRNA(Lys) => PPi + AMP + H+ + L-Lysine-tRNA (Lys)  (cytosol_0)
   Genes: ACZ81_RS05810

344. Acetamide amidohydrolase (rxn00231_c0), EC 3.5.1.4
   H2O + Acetamide => NH3 + Acetate  (cytosol_0)
   Genes: ACZ81_RS07900 or ACZ81_RS19175

345. ditrans,dicis-pentaprenyl-diphosphate:isopentenyl-diphosphatepentaprenylcistransferase (rxn14333_c0), EC 2.5.1.-, 2.5.1.31
   Isopentenyldiphosphate + ditrans,dicis-Pentaprenyl diphosphate => PPi + H+ + ditrans,tricis-Hexaprenyl diphosphate  (cytosol_0)
   Genes: ACZ81_RS04850

346. ditrans,tricis-hexaprenyl-diphosphate:isopentenyl-diphosphatehexaprenylcistransferase (rxn14334_c0), EC 2.5.1.-, 2.5.1.31
   Isopentenyldiphosphate + ditrans,tricis-Hexaprenyl diphosphate => PPi + H+ + ditrans,tetracis-Heptaprenyl diphosphate  (cytosol_0)
   Genes: ACZ81_RS04850

347. ditrans,tetracis-heptaprenyl-diphosphate:isopentenyl-diphosphateheptaprenylcistransferase (rxn14040_c0), EC 2.5.1.-, 2.5.1.31
   Isopentenyldiphosphate + ditrans,tetracis-Heptaprenyl diphosphate => PPi + H+ + ditrans,pentacis-Octaprenyl diphosphate  (cytosol_0)
   Genes: ACZ81_RS04850

348. ditrans,pentacis-octaprenyl-diphosphate:isopentenyl-diphosphateoctaprenylcistransferase (rxn14011_c0), EC 2.5.1.-, 2.5.1.31
   Isopentenyldiphosphate + ditrans,pentacis-Octaprenyl diphosphate => PPi + H+ + ditrans,hexacis-Nonaprenyl diphosphate  (cytosol_0)
   Genes: ACZ81_RS04850

349. b-ketoacyl synthetase (Iso-C14:0) (rxn13667_c0), EC 2.3.1.41
   8 NADPH + 8 H+ + 4 Malonyl-acyl-carrierprotein- + Iso-C6:0 ACP => 4 H2O + 8 NADP + 4 CO2 + 4 ACP + Iso-C14:0 ACP  (cytosol_0)
   Genes: ACZ81_RS12335

350. b-ketoacyl synthetase (Iso-C15:0) (rxn13668_c0), EC 2.3.1.41
   8 NADPH + 8 H+ + 4 Malonyl-acyl-carrierprotein- + Iso-C7:0 ACP => 4 H2O + 8 NADP + 4 CO2 + 4 ACP + iso-C15:0 ACP  (cytosol_0)
   Genes: ACZ81_RS12335

351. Complex I dehydrogenase (rxn09523_c0), EC 1.6.5.2, 1.6.5.3, 1.6.5.9
   NADH + H+ + Ubiquinone-6 <=> NAD + Ubiquinol-6  (cytosol_0)
   Genes: ACZ81_RS10795

352. CTP:Sedoheptulose 7-phosphate 1-phosphotransferase (rxn01346_c0), EC 2.7.1.11
   CTP + Sedoheptulose7-phosphate => H+ + CDP + Sedoheptulose 1,7-bisphosphate  (cytosol_0)
   Genes: ACZ81_RS10020

353. polyphosphate kinase (rxn00104_c0), EC 2.7.4.1
   ATP + PPi + H+ <=> ADP + Triphosphate  (cytosol_0)
   Genes: ACZ81_RS04015

354. Triphosphate phosphohydrolase (rxn00106_c0), EC 3.6.1.1, 3.6.1.25
   H2O + Triphosphate => Phosphate + PPi + 2 H+  (cytosol_0)
   Genes: ACZ81_RS00895

355. rxn42230_c0, EC 2.5.1.17
   2 ATP + Reduced-Flavoproteins + 2 Cbi(II) <=> 3 H+ + 2 Triphosphate + 2 Adenosyl cobinamide + Oxidized-Flavoproteins  (cytosol_0)
   Genes: ACZ81_RS08145

356. S-(2-Hydroxyacyl)glutathione hydrolase (rxn06584_c0), EC 3.1.2.6
   H2O + S-(2-Hydroxyacyl)glutathione <=> GSH + 2-Hydroxy carboxylate  (cytosol_0)
   Genes: ACZ81_RS12140

357. glutathione:NAD+ oxidoreductase (rxn00070_c0), EC 1.8.1.7
   NAD + 2 GSH => NADH + H+ + Oxidized glutathione  (cytosol_0)
   Genes: ACZ81_RS17550

358. diacylglycerol kinase (n-C14:0) (rxn08295_c0), EC 2.7.1.107
   ATP + 1,2-Diacyl-sn-glycerol ditetradecanoyl => ADP + 1,2-ditetradecanoyl-sn-glycerol 3-phosphate  (cytosol_0)
   Genes: ACZ81_RS03960

359. fatty-acid--CoA ligase (anteiso-C17:1) (rxn10020_c0), EC 6.2.1.3
   ATP + CoA + Fatty acid (Anteiso-C17:1) => PPi + AMP + H+ + Anteiso-C17:1 CoA  (cytosol_0)
   Genes: ACZ81_RS12595

360. 4-(phosphonooxy)threonine:NAD oxidoreductase (rxn11663_c0), EC 1.1.1.262
   NAD + 4-(Phosphonooxy)-threonine => NADH + CO2 + 3-Amino-2-oxopropyl phosphate  (cytosol_0)
   Genes: ACZ81_RS03495

361. diacylglycerol kinase (n-C16:1) (rxn08298_c0), EC 2.7.1.107
   ATP + 1,2-Diacyl-sn-glycerol dihexadec-9-enoyl => ADP + 1,2-dihexadec-9-enoyl-sn-glycerol 3-phosphate  (cytosol_0)
   Genes: ACZ81_RS03960

362. rxn45276_c0, EC 1.1.1.103
   NAD + L-Threonine <=> NADH + CO2 + Aminoacetone  (cytosol_0)
   Genes: ACZ81_RS00315

363. ornithine carbamoyltransferase (rxn30043_c0), EC 2.1.3.3
   Carbamoylphosphate + 2,5-Diaminopentanoate <=> Phosphate + H+ + Citrulline  (cytosol_0)
   Genes: ACZ81_RS02050

364. D-glucose-6-phosphate:NADP+ 1-oxidoreductase (rxn15072_c0), EC 1.1.1.49
   NADP + 6-O-phosphonato-alpha-D-glucopyranose <=> NADPH + H+ + 6-phospho-D-glucono-1-5-lactone  (cytosol_0)
   Genes: ACZ81_RS11755

365. enterobactin Fe(III) binding (spontaneous) (rxn08502_e0)
   Enterobactin + fe3 => Fe-enterochlin  (extracellular_0)
   Genes: unknown gene

366. reduced riboflavin NAD plus oxidoreductase (rxn08521_c0), EC 1.5.1.30, 1.5.1.41
   NADH + 2 H+ + Riboflavin <=> NAD + Reduced riboflavin  (cytosol_0)
   Genes: ACZ81_RS17435

367. reduced-riboflavin:NADP+ oxidoreductase (rxn03976_c0), EC 1.5.1.30, 1.5.1.41
   NADP + Reduced riboflavin <=> NADPH + 2 H+ + Riboflavin  (cytosol_0)
   Genes: ACZ81_RS17435

368. Ferrocytochrome-c:oxygen oxidoreductase (rxn00058_c0), EC 1.7.2.1, 1.9.3.1
   O2 + 4 H+ + 4 Cytochrome c2+ => 2 H2O + 4 Cytochrome c3+  (cytosol_0)
   Genes: ACZ81_RS19565 or ACZ81_RS19555 or ACZ81_RS19570

369. Nitrite:(acceptor) oxidoreductase (rxn14173_c0), EC 1.7.99.4
   H2O + Nitrite + 2 Cytochrome c3+ <=> 2 H+ + 2 Cytochrome c2+ + Nitrate  (cytosol_0)
   Genes: ACZ81_RS03120